Pathway: Streptomycin biosynthesis - Agarivorans sp. QJM3NY_29
KEGG pathway agaq00521
Organism: Agarivorans sp. QJM3NY_29 (Prokaryotes > Bacteria > other Gammaproteobacteria > Agarivorans)
Genes are placed on KEGG's reference pathway by orthology. The organism may not use every step.
Only part of this genome's gene assignments is listed here.
Class: Metabolism > Biosynthesis of other secondary metabolites

Streptomycin is an aminocyclitol-aminoglycoside antibiotic produced by Streptomyces griseus. Streptomycin consists of aminocyclitol (streptidine), 6-deoxyhexose (streptose), and N-methyl-L-glucosamine moieties, which are formed by independent biosynthetic pathways. All of the moieties are derived from D-glucose. The streptidine moiety is synthesized via myo-inositol, which is then oxidized at C-1 and transaminated to give scyllo-inosamine. After phosphorylation, the compound is transamidinated by arginine. The same procedure is repeated at the C-3 position. The streptose moiety is made from D-glucose via a dTDP-glucose pathway. The exact biosynthetic route for the N-methyl-L-glucosamine moiety is unknown, though the biosynthetic gene cluster have been proposed.

Reactions
- dTDP-glucose => dTDP-4-oxo-6-deoxy-D-glucose. dTDP-glucose <=> dTDP-4-oxo-6-deoxy-D-glucose + H2O (R06513, EC 4.2.1.46). Catalysed by dTDP-glucose 4,6-dehydratase: rfbB (ACRRS0_21540).
